One subsystem of SRR9275128.asm1 (Gibbons-Lab/2021_microbiome_course_data), a genome-scale metabolic model of an organism or community that the file does not name: 7 reactions and 5 genes.
The model file names no subsystems; reactions are grouped by the subsystem or pathway that their identifiers have in BiGG, VMH, KEGG or MetaCyc, so a group may be only a fragment of its pathway.

1. Fatty acid  CoA ligase  hexadecanoate, EC 6.2.1.3
   ATP + CoA + Hexadecanoate (n-C16:0) → AMP + Palmitoyl-CoA (n-C16:0CoA) + Diphosphate  (cytosol)
   Genes: k141_146_150 or k141_149_18 or k141_28_77 or k141_42_16 or k141_42_47

2. Fatty acid  CoA ligase  hexadecenoate
   ATP + CoA + Hexadecenoate (n-C16:1) → AMP + Hexadecenoyl-CoA (n-C16:1CoA) + Diphosphate  (cytosol)
   Genes: k141_146_150 or k141_149_18 or k141_28_77 or k141_42_16 or k141_42_47

3. Fatty acid  CoA ligase  octadecanoate, EC 6.2.1.3
   ATP + CoA + Octadecanoate (n-C18:0) → AMP + Diphosphate + Stearoyl-CoA (n-C18:0CoA)  (cytosol)
   Genes: k141_146_150 or k141_149_18 or k141_28_77 or k141_42_16 or k141_42_47

4. Fatty acid  CoA ligase  octadecenoate
   ATP + CoA + Octadecenoate (n-C18:1) → AMP + Octadecenoyl-CoA (n-C18:1CoA) + Diphosphate  (cytosol)
   Genes: k141_146_150 or k141_149_18 or k141_28_77 or k141_42_16 or k141_42_47

5. Fatty-acid--CoA ligase
   ATP + CoA + Vaccenic acid → AMP + Diphosphate + Vaccenyl coenzyme A  (cytosol)
   Genes: k141_146_150 or k141_149_18 or k141_42_16

6. Linoleic acid:CoA ligase (AMP-forming), EC 6.2.1.3
   ATP + CoA + Linoleic acid (all cis C18:2) n-6 → AMP + Linoleic coenzyme A + Diphosphate  (cytosol)
   Genes: k141_146_150 or k141_149_18 or k141_28_77 or k141_42_16 or k141_42_47

7. Fatty-acid--CoA ligase (octanoate), EC 6.2.1.3
   ATP + CoA + Octanoate (n-C8:0) → AMP + Octanoyl-CoA (n-C8:0CoA) + Diphosphate  (cytosol)
   Genes: k141_146_150 or k141_149_18 or k141_28_77 or k141_42_16 or k141_42_47

Subsystem: Fatty acid activation